A KEGG organism pathway
Organism: Xenorhabdus nematophila AN6/1 (Prokaryotes > Bacteria > Enterobacteria > Xenorhabdus)
Derived from the reference map by orthology, which does not show that the pathway is active here.

[Reaction sequence 1]
1) D-Glucose 1-phosphate => dTDP-glucose. dTTP + D-Glucose 1-phosphate <=> Diphosphate + dTDP-glucose (R02328, EC 2.7.7.24). Catalysed by glucose-1-phosphate thymidylyltransferase: rffH (XNC2_0381).
2) dTDP-glucose => dTDP-4-oxo-6-deoxy-D-glucose. dTDP-glucose <=> dTDP-4-oxo-6-deoxy-D-glucose + H2O (R06513, EC 4.2.1.46). Catalysed by dTDP-glucose 4,6-dehydratase: rffG (XNC2_0380).
3) dTDP-4-oxo-6-deoxy-D-glucose => dTDP-4-amino-4,6-dideoxy-D-galactose. dTDP-4-amino-4,6-dideoxy-D-galactose + 2-Oxoglutarate <=> dTDP-4-oxo-6-deoxy-D-glucose + L-Glutamate (R04438, EC 2.6.1.59). Catalysed by dTDP-4-amino-4,6-dideoxygalactose transaminase: rffA (XNC2_0383).
4) dTDP-4-amino-4,6-dideoxy-D-galactose => dTDP-4-acetamido-4,6-dideoxy-alpha-D-galactose. Acetyl-CoA + dTDP-4-amino-4,6-dideoxy-D-galactose <=> CoA + dTDP-4-acetamido-4,6-dideoxy-alpha-D-galactose (R10142, EC 2.3.1.210). Catalysed by dTDP-4-amino-4,6-dideoxy-D-galactose acyltransferase: rffC (XNC2_0382).

[Reaction sequence 2]
1) UDP-N-acetyl-alpha-D-glucosamine <=> UDP-N-acetyl-D-mannosamine (R00420, EC 5.1.3.14). Catalysed by UDP-N-acetylglucosamine 2-epimerase (non-hydrolysing): rffE (XNC2_0118), rffE (XNC2_0378).
2) UDP-N-acetyl-D-mannosamine => UDP-N-acetyl-D-mannosaminouronate. UDP-N-acetyl-D-mannosamine + 2 NAD+ + H2O <=> UDP-N-acetyl-D-mannosaminouronate + 2 NADH + 2 H+ (R03317, EC 1.1.1.336). Catalysed by UDP-N-acetyl-D-mannosaminuronic acid dehydrogenase: rffD (XNC2_0379).

[Reaction sequence 3 (genes listed for only part of it)]
1) UDP-N-acetyl-alpha-D-glucosamine => UDP-N-acetyl-2-amino-2-deoxy-D-glucuronate. UDP-N-acetyl-alpha-D-glucosamine + 2 NAD+ + H2O <=> UDP-N-acetyl-2-amino-2-deoxy-D-glucuronate + 2 NADH + 2 H+ (R00421, EC 1.1.1.136). Catalysed by UDP-N-acetyl-D-glucosamine dehydrogenase: XNC2_0113.
2) UDP-N-acetyl-2-amino-2-deoxy-D-glucuronate => UDP-2-acetamido-2-deoxy-alpha-D-ribo-hex-3-uluronate. UDP-N-acetyl-2-amino-2-deoxy-D-glucuronate + NAD+ <=> UDP-2-acetamido-2-deoxy-alpha-D-ribo-hex-3-uluronate + NADH + H+ (R10140, EC 1.1.1.335). Catalysed by UDP-N-acetyl-2-amino-2-deoxyglucuronate dehydrogenase: XNC2_0114.
3) UDP-2-acetamido-2-deoxy-alpha-D-ribo-hex-3-uluronate => UDP-2-acetamido-3-amino-2,3-dideoxy-alpha-D-glucuronate. UDP-2-acetamido-2-deoxy-alpha-D-ribo-hex-3-uluronate + L-Glutamate <=> UDP-2-acetamido-3-amino-2,3-dideoxy-alpha-D-glucuronate + 2-Oxoglutarate (R10141, EC 2.6.1.98). Catalysed by UDP-2-acetamido-2-deoxy-ribo-hexuluronate aminotransferase: XNC2_0116.
4) UDP-2-acetamido-3-amino-2,3-dideoxy-alpha-D-glucuronate => UDP-2,3-diacetamido-2,3-dideoxy-alpha-D-glucuronate. Acetyl-CoA + UDP-2-acetamido-3-amino-2,3-dideoxy-alpha-D-glucuronate <=> CoA + UDP-2,3-diacetamido-2,3-dideoxy-alpha-D-glucuronate (R10100, EC 2.3.1.201). Catalysed by UDP-2-acetamido-3-amino-2,3-dideoxy-glucuronate N-acetyltransferase: XNC2_0115.
5) UDP-2,3-diacetamido-2,3-dideoxy-alpha-D-glucuronate => UDP-2,3-diacetamido-2,3-dideoxy-alpha-D-mannuronate. Reaction R09600. No gene is listed for this step.

[Further reactions]
  UDP-N-acetyl-alpha-D-glucosamine => UDP-2-acetamido-4-dehydro-2,6-dideoxyglucose. UDP-N-acetyl-alpha-D-glucosamine <=> UDP-2-acetamido-4-dehydro-2,6-dideoxyglucose + H2O (R10266, EC 4.2.1.135). Catalysed by UDP-N-acetylglucosamine 4,6-dehydratase: XNC2_0141.
  UDP-glucose => UDP-glucuronate. UDP-glucose + H2O + 2 NAD+ <=> UDP-glucuronate + 2 NADH + 2 H+ (R00286, EC 1.1.1.22). Catalysed by UDPglucose 6-dehydrogenase: XNC2_2392.
  GDP-4-dehydro-6-deoxy-D-mannose => GDP-4-amino-4,6-dideoxy-alpha-D-mannose. GDP-4-amino-4,6-dideoxy-alpha-D-mannose + 2-Oxoglutarate <=> GDP-4-dehydro-6-deoxy-D-mannose + L-Glutamate (R10460, EC 2.6.1.102). Catalysed by perosamine synthetase: XNC2_1353, XNC2_4207.
  D-Glucose 1-phosphate <=> UDP-glucose. UTP + D-Glucose 1-phosphate <=> Diphosphate + UDP-glucose (R00289, EC 2.7.7.9). Catalysed by UTP--glucose-1-phosphate uridylyltransferase: galU (XNC2_2393).
  N-Acetyl-alpha-D-glucosamine 1-phosphate => UDP-N-acetyl-alpha-D-glucosamine. UTP + N-Acetyl-alpha-D-glucosamine 1-phosphate <=> Diphosphate + UDP-N-acetyl-alpha-D-glucosamine (R00416, EC 2.7.7.23). Catalysed by bifunctional UDP-N-acetylglucosamine pyrophosphorylase / glucosamine-1-phosphate N-acetyltransferase: glmU (XNC2_0022).

[Other genes on the map]
  galE (XNC2_1013): UDP-galactose 4-epimerase [K01784; EC 5.1.3.2]
  XNC2_2391: putative epimerase [K08679; EC 5.1.3.6]
  manA (XNC2_2233): mannose-6-phosphate isomerase [K01809; EC 5.3.1.8]

This pathway is O-Antigen nucleotide sugar biosynthesis - Xenorhabdus nematophila AN6/1.
KEGG pathway xnm00541
Class: Metabolism > Glycan biosynthesis and metabolism

[Modules complete in this genome]
  CMP-KDO biosynthesis, ribulose-5P => CMP-KDO (M00063)
  ADP-LDmanHep biosynthesis, sedoheptulose-7P => ADP-LDmanHep (M00064)
  Und-P-alpha-L-Ara4N biosynthesis, UDP-Glc => UDP-L-Ara4FN => Und-P-alpha-L-Ara4N (M00761)
  UDP-ManNAcA biosynthesis, UDP-GlcNAc => UDP-ManNAcA (M01014)
  dTDP-D-Fuc4NAc biosynthesis, Glc-1P => dTDP-D-Fuc4NAc (M01025)
